# Streptomycin biosynthesis - Streptococcus pyogenes MGAS15252 (serotype M59)
KEGG pathway stg00521
Organism: Streptococcus pyogenes MGAS15252 (serotype M59) (Prokaryotes > Bacteria > Bacilli > Streptococcus)
Projected from a reference pathway through KEGG orthologs, so not all of it need apply to this organism.
Class: Metabolism > Biosynthesis of other secondary metabolites

Streptomycin is an aminocyclitol-aminoglycoside antibiotic produced by Streptomyces griseus. Streptomycin consists of aminocyclitol (streptidine), 6-deoxyhexose (streptose), and N-methyl-L-glucosamine moieties, which are formed by independent biosynthetic pathways. All of the moieties are derived from D-glucose. The streptidine moiety is synthesized via myo-inositol, which is then oxidized at C-1 and transaminated to give scyllo-inosamine. After phosphorylation, the compound is transamidinated by arginine. The same procedure is repeated at the C-3 position. The streptose moiety is made from D-glucose via a dTDP-glucose pathway. The exact biosynthetic route for the N-methyl-L-glucosamine moiety is unknown, though the biosynthetic gene cluster have been proposed.

dTDP-L-Rha biosynthesis, Glc-1P => dTDP-L-Rha (module M00793, complete in this genome)
(1) D-Glucose 1-phosphate => dTDP-glucose. dTTP + D-Glucose 1-phosphate <=> Diphosphate + dTDP-glucose (R02328, EC 2.7.7.24). Catalysed by glucose-1-phosphate thymidylyltransferase: rfbA (MGAS15252_0763).
(2) dTDP-glucose => dTDP-4-oxo-6-deoxy-D-glucose. dTDP-glucose <=> dTDP-4-oxo-6-deoxy-D-glucose + H2O (R06513, EC 4.2.1.46). Catalysed by dTDP-glucose 4,6-dehydratase: rfbB (MGAS15252_0765).
(3) dTDP-4-oxo-6-deoxy-D-glucose <=> dTDP-4-dehydro-beta-L-rhamnose (R06514, EC 5.1.3.13). Catalysed by dTDP-4-dehydrorhamnose 3,5-epimerase: rfbC (MGAS15252_0764).
(4) dTDP-4-dehydro-beta-L-rhamnose => dTDP-L-rhamnose. dTDP-L-rhamnose + NADP+ <=> dTDP-4-dehydro-beta-L-rhamnose + NADPH + H+ (R02777, EC 1.1.1.133). Catalysed by dTDP-4-dehydrorhamnose reductase: rmlD (MGAS15252_0630).

Further reactions
- D-Glucose 1-phosphate <=> D-Glucose 6-phosphate (R08639, EC 5.4.2.2). Catalysed by phosphoglucomutase: pgm (MGAS15252_0935), MGAS15252_1119.
- 1D-myo-Inositol 3-phosphate => myo-Inositol. 1D-myo-Inositol 3-phosphate + H2O <=> myo-Inositol + Orthophosphate (R01187, EC 3.1.3.25). Catalysed by myo-inositol-1(or 4)-monophosphatase: MGAS15252_0954.
- D-Glucose => D-Glucose 6-phosphate. ATP + D-Glucose <=> ADP + D-Glucose 6-phosphate (R00299, EC 2.7.1.2). Catalysed by glucokinase: MGAS15252_1141.

Compounds on the reference map, across all species
D-Glucose; D-Glucose 6-phosphate; D-Glucose 1-phosphate; myo-Inositol; Streptomycin; dTDP-4-dehydro-beta-L-rhamnose; 2,4,6/3,5-Pentahydroxycyclohexanone; dTDP-glucose; Streptidine 6-phosphate; Streptomycin 6-phosphate; 1-Amino-1-deoxy-scyllo-inositol; Dihydrostreptomycin 6-phosphate; 1-Amino-1-deoxy-scyllo-inositol 4-phosphate; 1-Guanidino-1-deoxy-scyllo-inositol 4-phosphate; 1D-1-Guanidino-3-amino-1,3-dideoxy-scyllo-inositol; dTDP-L-rhamnose; dTDP-L-dihydrostreptose; 1D-myo-Inositol 3-phosphate; 1-Guanidino-1-deoxy-scyllo-inositol; 1D-1-Guanidino-1-deoxy-3-dehydro-scyllo-inositol; O-(1->4)-alpha-L-Dihydrostreptosyl-streptidine 6-phosphate; NDP-N-methyl-L-glucosamine; N1-Amidinostreptamine 6-phosphate; dTDP-4-oxo-6-deoxy-D-glucose

Modules complete in this genome
- dTDP-L-Rha biosynthesis, Glc-1P => dTDP-L-Rha (M00793)

Related pathways
- Polyketide sugar unit biosynthesis
